iCHO_K1_used (KontoravdiLab/Bilevel-strain-design): PURINE SYNTHESIS
Organism: an organism or community that the file does not name
13 reactions and 6 genes.

1. glutamine phosphoribosyldiphosphate amidotransferase (GLUPRT), EC 2.4.2.14
   H2O + L-glutamine + 5-Phospho-alpha-D-ribose 1-diphosphate => L-glutamate(1-) + Diphosphate(3-) + 5-Phospho-beta-D-ribosylamine  (cytosol)
   Genes: 100760149

2. phosphoribosylglycinamide synthase (PRAGSr), EC 6.3.4.13
   ATP(4-) + Glycine + 5-Phospho-beta-D-ribosylamine <=> H+ + ADP(3-) + phosphate + N1-(5-Phospho-D-ribosyl)glycinamide  (cytosol)
   Genes: 100689446

3. phosphoribosylaminoimidazolesuccinocarboxamide synthase (PRASCS)
   ATP(4-) + L-aspartate(1-) + 5-amino-1-(5-phospho-D-ribosyl)imidazole-4-carboxylate <=> H+ + ADP(3-) + phosphate + (S)-2-[5-Amino-1-(5-phospho-D-ribosyl)imidazole-4-carboxamido]succinate  (cytosol)
   Genes: 100758991

4. adenylosuccinate lyase (ADSL2)
   (S)-2-[5-Amino-1-(5-phospho-D-ribosyl)imidazole-4-carboxamido]succinate => Fumarate + 5-Amino-1-(5-Phospho-D-ribosyl)imidazole-4-carboxamide  (cytosol)
   Genes: 100689060

5. phosphoribosylaminoimidazolecarboxamide formyltransferase (AICART), EC 2.1.2.3
   10-Formyltetrahydrofolate + 5-Amino-1-(5-Phospho-D-ribosyl)imidazole-4-carboxamide <=> 5,6,7,8-Tetrahydrofolate + 5-Formamido-1-(5-phospho-D-ribosyl)imidazole-4-carboxamide  (cytosol)
   Genes: 100750895

6. IMP cyclohydrolase (IMPC), EC 2.1.2.3, 3.5.4.10
   5-Formamido-1-(5-phospho-D-ribosyl)imidazole-4-carboxamide => H2O + IMP  (cytosol)
   Genes: 100750895

7. phosphoribosylglycinamide formyltransferase (GARFT), EC 2.1.2.2
   10-Formyltetrahydrofolate + N1-(5-Phospho-D-ribosyl)glycinamide <=> H+ + 5,6,7,8-Tetrahydrofolate + N2-Formyl-N1-(5-phospho-D-ribosyl)glycinamide  (cytosol)
   Genes: 100689446

8. phosphoribosylformylglycinamidine synthase (PRFGS), EC 6.3.5.3
   H2O + ATP(4-) + L-glutamine + N2-Formyl-N1-(5-phospho-D-ribosyl)glycinamide => H+ + ADP(3-) + phosphate + L-glutamate(1-) + 2-(Formamido)-N1-(5-phospho-D-ribosyl)acetamidine  (cytosol)
   Genes: 100760956

9. 2-(Formamido)-N1-(5-phosphoribosyl)acetamidine cyclo-ligase (ADP-forming) Purine metabolism EC:6.3.3.1 (PRAIS)
   ATP(4-) + 2-(Formamido)-N1-(5-phospho-D-ribosyl)acetamidine => 2 H+ + ADP(3-) + phosphate + 5-amino-1-(5-phospho-D-ribosyl)imidazole  (cytosol)
   Genes: 100689446

10. phosphoribosylaminoimidazole carboxylase (AIRCr), EC 4.1.1.21
   CO2 + 5-amino-1-(5-phospho-D-ribosyl)imidazole <=> H+ + 5-amino-1-(5-phospho-D-ribosyl)imidazole-4-carboxylate  (cytosol)
   Genes: 100758991

11. adenosine kinase (ADNK3)
   adenosine + GTP => H+ + GDP + AMP(2-)  (cytosol)

12. adenosine kinase (ADNK4)
   adenosine + dGTP => H+ + AMP(2-) + dGDP  (cytosol)

13. insosine kinase (INSK), EC 2.7.1.73
   ATP(4-) + Inosine => H+ + ADP(3-) + IMP  (cytosol)